A KEGG organism pathway
Organism: Streptomyces lydicus 103 (Prokaryotes > Bacteria > Actinomycetota > Streptomyces)
Genes are placed on KEGG's reference pathway by orthology. The organism may not use every step.
Only part of this genome's gene assignments is listed here.

Reactions:
- Nitrite => Ammonia. Ammonia + 3 NAD+ + 2 H2O <=> Nitrite + 3 NADH + 3 H+ (R00787, EC 1.7.1.15). Catalysed by nitrite reductase (NADH) large subunit: SL103_06650; nitrite reductase (NADH) small subunit: SL103_06645.

The pathway described above: Nitrogen cycle - Streptomyces lydicus 103
KEGG pathway slc01310
Class: Pathway map

This map is essentially the same as map00910 Nitrogen metabolism, but an emphasis here is how chemical compounds are transformed as a biogeochemical cycle and how different microorganisms are involved in specific transformation processes represented by KEGG module M numbers. They include: nitrogen fixation of converting atmospheric nitrogen to ammonia by diazotrophs, such as Rhizobium and Klebsiella, nitrification or oxidation of ammonia to nitrite and nitrate by denitrifying bacteria, such as Nitrosospira, denitrification or reduction of nitrate ultimately to molecular nitrogen by denitrifying bacteria, such as Pseudomonas, dissimilatory nitrate reduction from nitrate to ammonia by many bacteria including Enterobacteria, and annamox or anaerobic ammonium oxidation for conversion of nitrite and ammonium ion directly to molecular nitrogen by certain Planctomycetota. In the nitrogen cycle, eukaryotes are involved only in the energy-consuming assimilatory nitrate reduction. More details of organism groups responsible for each transformation step can be viewed from Taxonomy mapping.
